Beta-alanine metabolism in Staphylococcus aureus subsp aureus CIG1150
Subsystem of AGORA2 Staphylococcus aureus subsp aureus CIG1150, a genome-scale metabolic model of Staphylococcus aureus subsp aureus CIG1150, version 2.01. It holds 4 reactions and 3 genes.

reaction | equation | compartment | EC | gene rule | PMID
Aminobutyraldehyde Dehydrogenase | 4-Aminobutanal + H2O + NAD+ -> 4-Aminobutanoate + 2 H+ + NADH | cytosol | 1.2.1.-, 1.2.1.19, 1.2.1.3 | DH49_RS16885 or DH49_RS16065 | -
4-Aminobutyraldehyde:nad[c]+ oxidoreductase | 4-Aminobutanal + H2O + NADP+ <-> 4-Aminobutanoate + 2 H+ + NADPH | cytosol | 1.2.1.3 | DH49_RS16065 or DH49_RS16885 | -
Aspartate 1-Decarboxylase | L-aspartate + H+ -> beta-alanine + CO2 | cytosol | 4.1.1.11, 4.1.1.15 | 931444.3.460.peg | -
Beta-Aminopropion Aldehyde:NAD+ Oxidoreductase | beta-Aminopropion aldehyde + H2O + NAD+ -> beta-alanine + 2 H+ + NADH | cytosol | - | DH49_RS16065 or DH49_RS16885 | -